Corynebacterium glutamicum ATCC 13032 (ModelSEED/ProjectNotebooks): Inositol phosphate metabolism
Organism: Corynebacterium glutamicum ATCC 13032
6 reactions and 5 genes.
The model file names no subsystems; reactions are grouped by the subsystem or pathway that their identifiers have in BiGG, VMH, KEGG or MetaCyc, so a group may be only a fragment of its pathway.

reaction | equation | compartment | EC | gene rule | PMID
myo-Inositol 1-phosphate phosphahydrolase | Inositol 1-phosphate + H2O → Phosphate + L-Inositol + H+ | cytosol | 3.1.3.25 | peg_2634 | -
myo-Inositol 4-phosphate phosphahydrolase | H2O + Inositol 4-phosphate → Phosphate + L-Inositol + H+ | cytosol | 3.1.3.25 | peg_2634 | -
2,4,6/3,5-Pentahydroxycyclohexanone hydro-lyase | 2-Inosose → DKDI + H2O | cytosol | 4.2.1.44 | peg_198 | -
rxn12147 | DKDI + H2O → H+ + 5-Deoxy glucuronic acid | cytosol | 3.7.1.-, 3.7.1.22 | peg_197 | -
rxn12146 | 5-Deoxy glucuronic acid ⇌ DKH | cytosol | 5.3.1.- | peg_216 | -
5-Dehydro-2-deoxy-D-glyconate-6-phosphate | DKHP ⇌ Glycerone-phosphate + 3-Oxopropanoate | cytosol | 4.1.2.29 | peg_195 | -

Genes: peg_216, peg_197, peg_2634, peg_198, peg_195